NAD biosynthesis from 2-amino-3-carboxymuconate semialdehyde in Streptococcus equinus
Subsystem of Generated by homology with MetaCyc database (JunGeng/Microbiota-D3), a genome-scale metabolic model of Streptococcus equinus. It holds 3 reactions and 3 genes.

reaction | equation | compartment | EC | gene rule | PMID
QUINOPRIBOTRANS-RXN: quinolinate phosphoribosyl transferase (decarboxylating);quinolinate phosphoribosyltransferase (decarboxylating);nicotinate-nucleotide pyrophosphorylase | 2 H+ + 5-phospho-alpha-D-ribose 1-diphosphate + quinolinate => CO2 + beta-nicotinate D-ribonucleotide + diphosphate | system | 2.4.2.19 | nadC | -
NICONUCADENYLYLTRAN-RXN: nicotinate mononucleotide adenylyltransferase;nicotinate-mononucleotide adenylyltransferase;nicotinamide mononucleotide adenylyltransferase;nicotinate nucleotide adenylyltransferase | ATP + beta-nicotinate D-ribonucleotide + H+ => nicotinate adenine dinucleotide + diphosphate | system | 2.7.7.18 | WP_021143041.1 | -
NAD-SYNTH-GLN-RXN: glutamine-dependent NAD(+) synthetase;glutamine-dependent NAD synthase;NAD synthetase (glutamine dependent);NAD+ synthetase, glutamine dependent | ATP + nicotinate adenine dinucleotide + L-glutamine + H2O => AMP + L-glutamate + NAD+ + diphosphate + H+ | system | 6.3.5.1 | WP_045798187.1 | -

Genes: nadC, WP_021143041.1, WP_045798187.1